Cardiolipin Biosynthesis CL(20:4(5Z,8Z,11Z,14Z)/20:2(11Z,14Z)/22:5(7Z,10Z,13Z,16Z,19Z)/20:4(5Z,8Z,11Z,14Z)) (SMP0713312)

Organism: Rattus norvegicus
Category: Metabolite Pathway / Metabolic

Summary
Cardiolipin (CL) is an important component of the inner mitochondrial membrane where it constitutes about 20% of the total lipid composition. It is essential for the optimal function of numerous enzymes that are involved in mitochondrial energy metabolism (Wikipedia). Cardiolipin biosynthesis occurs mainly in the mitochondria, but there also exists an alternative synthesis route for CDP-diacylglycerol that takes place in the endoplasmic reticulum. This second route may supplement this pathway. All membrane-localized enzymes are coloured dark green in the image. First, dihydroxyacetone phosphate (or glycerone phosphate) from glycolysis is used by the cytosolic enzyme glycerol-3-phosphate dehydrogenase [NAD(+)] to synthesize sn-glycerol 3-phosphate. Second, the mitochondrial outer membrane enzyme glycerol-3-phosphate acyltransferase esterifies an acyl-group to the sn-1 position of sn-glycerol 3-phosphate to form 1-acyl-sn-glycerol 3-phosphate (lysophosphatidic acid or LPA). Third, the enzyme 1-acyl-sn-glycerol-3-phosphate acyltransferase converts LPA into phosphatidic acid (PA or 1,2-diacyl-sn-glycerol 3-phosphate) by esterifying an acyl-group to the sn-2 position of the glycerol backbone. PA is then transferred to the inner mitochondrial membrane to continue cardiolipin synthesis. Fourth, magnesium-dependent phosphatidate cytidylyltransferase catalyzes the conversion of PA into CDP-diacylglycerol. Fifth, CDP-diacylglycerol--glycerol-3-phosphate 3-phosphatidyltransferase synthesizes phosphatidylglycerophosphate (PGP). Sixth, phosphatidylglycerophosphatase and protein-tyrosine phosphatase dephosphorylates PGP to form phosphatidylglycerol (PG). Last, cardiolipin synthase catalyzes the synthesis of cardiolipin by transferring a phosphatidyl group from a second CDP-diacylglycerol to PG. It requires a divalent metal cation cofactor.

References
PMID 15057822, PMID 22673903, PMID 15489334, PMID 15632090